One subsystem of 82135.15 (emmamglass/ProbioticsAndWomensHealth), a genome-scale metabolic model of Fannyhessea vaginae: 7 reactions and 10 genes.
The model file names no subsystems; reactions are grouped by the subsystem or pathway that their identifiers have in BiGG, VMH, KEGG or MetaCyc, so a group may be only a fragment of its pathway.
The model names genes by KEGG entries, such as fpa:FPR_29210. These are probably homologs, not this organism's own genes.

1. S-Adenosyl-L-Methionine:Cobalt-Precorrin-5B (C1)-Methyltransferase, EC 2.1.1.195
   S-Adenosyl-L-methionine + Cobalt-precorrin 5B <=> S-Adenosyl-homocysteine + Cobalt-precorrin 6 + H+  (cytosol)
   Genes: fpa:FPR_29210 or fpr:FP2_02770 or pth:PTH_0951

2. Uroporphyrinogen Methyltransferase, EC 2.1.1.107
   UroporphyrinogenIII + 2 S-Adenosyl-L-methionine <=> Precorrin 2 + 2 S-Adenosyl-homocysteine + H+  (cytosol)
   Genes: vmi:AL543_07670

3. Anaerobic Cobalt Chelatase, EC 4.99.1.3
   Co2+ + Sirohydrochlorin <=> Cobalt-precorrin 2 + 2 H+  (cytosol)
   Genes: kal:KALB_1452

4. adenosylcobyric acid synthase (glutamine-hydrolysing), EC 6.3.5.10
   Adenosyl cobyrinate diamide + 4 H2O + 4 ATP + 4 L-Glutamine <=> Adenosylcobyric acid + 4 ADP + 4 Phosphate + 4 L-Glutamate + 4 H+  (cytosol)
   Genes: mfs:MFS40622_1755

5. Magnesium-protoporphyrin IX chelatase, EC 6.6.1.1
   Mg + Protoporphyrin + H2O + ATP <=> Mg-protoporphyrin IX + ADP + Phosphate + 3 H+  (cytosol)
   Genes: sta:STHERM_c13550

6. Coproporphyrinogen-Iii:S-Adenosyl-L-Methionine Oxidoreductase(Decarboxylating), EC 1.3.98.3, 1.3.99.22
   CoproporphyrinogenIII + 2 S-Adenosyl-L-methionine <=> ProtoporphyrinogenIX + 2 5'-Deoxyadenosine + 2 CO2 + 2 L-Methionine  (cytosol)
   Genes: caer:CSV91_03305 or ibu:IB211_00160c

7. L-threonine-O-3-phosphate carboxy-lyase, EC 4.1.1.81
   L-Threonine phosphate + H+ => (R)-1-Aminopropan-2-yl phosphate + CO2  (cytosol)
   Genes: lut:Lupro_03140

Genes: fpa:FPR_29210, fpr:FP2_02770, pth:PTH_0951, kal:KALB_1452, mfs:MFS40622_1755, sta:STHERM_c13550, vmi:AL543_07670, caer:CSV91_03305, ibu:IB211_00160c, lut:Lupro_03140

Subsystem: Porphyrin and chlorophyll metabolism